AGORA2 Vibrio fluvialis 560: Tyrosine metabolism
Organism: Vibrio fluvialis 560
10 reactions and 24 genes.

1. 3, 4-Dihydroxyphenylethyleneglycol:NAD+ Oxidoreductase (34DHOXPEGOX), EC 1.1.1.1
   3,4-Dihydroxymandelaldehyde + proton + Nicotinamide adenine dinucleotide - reduced <-> 3,4-Dihydroxyphenylethyleneglycol + Nicotinamide adenine dinucleotide  (cytosol)
   Genes: g.244760.CDS.19 or g.244760.CDS.1874 or g.244760.CDS.1404 or g.244760.CDS.3490
   Rhea 31150; KEGG R04880; MetaNetX MNXR94833

2. 3-Hydroxy-L-Tyrosine Carboxy-Lyase (3HLYTCL), EC 4.1.1.28
   L-dopa + proton -> Carbon dioxide + Dopamine  (cytosol)
   Genes: g.244760.CDS.3537
   MetaNetX MNXR94896

3. 5 carboxymethyl 2 hydroxymuconate delta isomerase (5CM2HMUDI), EC 5.3.3.10
   5-Carboxymethyl-2-hydroxymuconate <-> 5-Carboxy-2-oxohept-3-enedioate  (cytosol)
   Genes: g.244760.CDS.3006
   MetaNetX MNXR81415

4. Methylamine:(acceptor) oxidoreductase (deaminating) (MAOX2)
   Oxidized ferredoxin + Water + methylammonium -> formaldehyde + Reduced ferredoxin + Ammonium  (cytosol)
   Genes: ((g.244760.CDS.2846)) or ((g.244760.CDS.2313))
   MetaNetX MNXR93669

5. prephenate dehydrogenase (PPND), EC 1.3.1.12
   Nicotinamide adenine dinucleotide + Prephenate -> 3-(4-hydroxyphenyl)pyruvate + Carbon dioxide + Nicotinamide adenine dinucleotide - reduced  (cytosol)
   Genes: g.244760.CDS.2929
   MetaNetX MNXR4402

6. 4-Hydroxyphenylpyruvate:Oxygen Oxidoreductase (34HPPOR), EC 1.13.11.27
   3-(4-hydroxyphenyl)pyruvate + O2 -> Carbon dioxide + homogentisate  (cytosol)
   Genes: ((g.244760.CDS.1119 or g.244760.CDS.1935)) or ((g.244760.CDS.1119 or g.244760.CDS.1935))
   Rhea 16192; KEGG R02521; MetaNetX MNXR94843

7. Homogentisate:Oxygen 1, 2-Oxidoreductase (Decyclizing) (HGNTOR), EC 1.13.11.5
   homogentisate + O2 -> 4-maleylacetoacetate + proton  (cytosol)
   Genes: g.244760.CDS.2244
   Rhea 15452; KEGG R02519; MetaNetX MNXR100628

8. Tyrosine Transaminase (TYRTA), EC 2.6.1.1, 2.6.1.5, 2.6.1.57, 2.6.1.9
   2-Oxoglutarate + L-tyrosine <-> 3-(4-hydroxyphenyl)pyruvate + L-glutamate  (cytosol)
   Genes: ((g.244760.CDS.1637 or g.244760.CDS.3063 or g.244760.CDS.1550 or g.244760.CDS.2552 or g.244760.CDS.4089 or g.244760.CDS.1250 or g.244760.CDS.1216 or g.244760.CDS.1944 or g.244760.CDS.585)) or ((g.244760.CDS.1035)) or ((g.244760.CDS.3067 or g.244760.CDS.682))
   KEGG R00734; MetaNetX MNXR105000

9. PrephenateNADP+ oxidoreductase(decarboxylating) (PPND2), EC 1.3.1.13
   Nicotinamide adenine dinucleotide phosphate + Prephenate -> 3-(4-hydroxyphenyl)pyruvate + Carbon dioxide + Nicotinamide adenine dinucleotide phosphate - reduced  (cytosol)
   Genes: g.244760.CDS.2929
   MetaNetX MNXR4403

10. L-Tyrosine Carboxy-Lyase (TYRCBOX), EC 4.1.1.25, 4.1.1.28
   proton + L-tyrosine -> Carbon dioxide + Tyramine  (cytosol)
   Genes: g.244760.CDS.3537
   KEGG R00736; MetaNetX MNXR104990